Lactobacillus reuteri strain 105w (Tjmoutinho/Lactobacillus): Glyoxylate and dicarboxylate metabolism
Organism: Limosilactobacillus reuteri
3 reactions and 3 genes.
The model file names no subsystems; reactions are grouped by the subsystem or pathway that their identifiers have in BiGG, VMH, KEGG or MetaCyc, so a group may be only a fragment of its pathway.

reaction | equation | compartment | EC | gene rule | PMID
glycine synthase | NAD + Glycine + Tetrahydrofolate <=> NADH + CO2 + NH3 + 5-10-Methylenetetrahydrofolate | cytosol | 1.4.4.2, 1.8.1.4, 2.1.2.10 | 1598_._339_._peg_._515 | -
2-oxoglutarate:glyoxylate succinaldehydetransferase (decarboxylating) | CO2 + 2-Hydroxy-3-oxoadipate <=> 2-Oxoglutarate + Glyoxalate + H+ | cytosol | 2.2.1.5 | 1598_._339_._peg_._2213 | -
hydroxypyruvate carboxy-lyase (glycolaldehyde-forming) | H+ + Hydroxypyruvate <=> CO2 + Glycolaldehyde | cytosol | 4.1.1.40 | 1598_._339_._peg_._1636 | -